Degradation of aromatic compounds - Lolium perenne (perennial ryegrass)
KEGG pathway lper01220
Organism: Lolium perenne (perennial ryegrass) (Eukaryotes > Plants > Monocots > Grass family)
The steps and any description are KEGG's general ones. This genome's genes are matched to them by orthology.
Class: Pathway map

## Reactions
- trans-Cinnamate => 4-Coumarate. trans-Cinnamate + [Reduced NADPH---hemoprotein reductase] + Oxygen <=> 4-Coumarate + [Oxidized NADPH---hemoprotein reductase] + H2O (R02253, EC 1.14.14.91). Catalysed by trans-cinnamate 4-monooxygenase: 127308266, 127333043, 127341127, 127344797.
- 6-Hydroxyhexanoic acid => Adipate semialdehyde. 6-Hydroxyhexanoic acid + NADP+ <=> Adipate semialdehyde + NADPH + H+ (R05231, EC 1.1.1.2). Catalysed by alcohol dehydrogenase (NADP+): 127294820, 127319396, 127322075, 127322083, 127322087, 127322111, 127322117, 127322148, 127344459, 127344460, 127344461.
- 1-Hydroxymethylnaphthalene => 1-Naphthaldehyde. 1-Hydroxymethylnaphthalene + NAD+ <=> 1-Naphthaldehyde + NADH + H+ (R06917, EC 1.1.1.1). Catalysed by S-(hydroxymethyl)glutathione dehydrogenase / alcohol dehydrogenase: 127297044, 127297048, 127305373, 127332601, 127332602.
- (2-Naphthyl)methanol => 2-Naphthaldehyde. (2-Naphthyl)methanol + NAD+ <=> 2-Naphthaldehyde + NADH + H+ (R06927, EC 1.1.1.1). Catalysed by S-(hydroxymethyl)glutathione dehydrogenase / alcohol dehydrogenase: 127297044, 127297048, 127305373, 127332601, 127332602.
- Cinnamoyl-CoA => p-Coumaroyl-CoA. Cinnamoyl-CoA + [Reduced NADPH---hemoprotein reductase] + Oxygen <=> p-Coumaroyl-CoA + [Oxidized NADPH---hemoprotein reductase] + H2O (R08815, EC 1.14.14.91). Catalysed by trans-cinnamate 4-monooxygenase: 127308266, 127333043, 127341127, 127344797.
